De Novo Triacylglycerol Biosynthesis TG(20:0/20:0/10:0) (SMP0104612, PW105653)

Organism: Rattus norvegicus
Category: Metabolic

Summary
A triglyceride (TG, triacylglycerol, TAG, or triacylglyceride) is an ester derived from glycerol and three fatty acids. Triglycerides are the main constituents of body fat in humans and other animals, as well as vegetable fat. They are also present in the blood to enable the bidirectional transference of adipose fat and blood glucose from the liver, and are a major component of human skin oils (Wikipedia). De novo biosynthesis of triglycerides is also known as the phosphatidic acid pathway, and it is mainly associated with the liver and adipose tissue. All membrane-localized enzymes are coloured dark green in the image. First, dihydroxyacetone phosphate (or glycerone phosphate) from glycolysis is used by the cytosolic enzyme glycerol-3-phosphate dehydrogenase [NAD(+)] to synthesize sn-glycerol 3-phosphate. Second, the mitochondrial outer membrane enzyme glycerol-3-phosphate acyltransferase esterifies an acyl-group to the sn-1 position of sn-glycerol 3-phosphate to form 1-acyl-sn-glycerol 3-phosphate (lysophosphatidic acid or LPA). The next three steps are localized to the endoplasmic reticulum membrane. The enzyme 1-acyl-sn-glycerol-3-phosphate acyltransferase converts LPA into phosphatidic acid (1,2-diacyl-sn-glycerol 3-phosphate) by esterifying an acyl-group to the sn-2 position of the glycerol backbone. Next, magnesium-dependent phosphatidate phosphatase catalyzes the conversion of phosphatidic acid into diacylglycerol. Last, the enzyme diacylglycerol O-acyltransferase synthesizes triacylglycerol from diacylglycerol and a fatty acyl-CoA.

Reactions
1. NADH + Dihydroxyacetone phosphate + Hydrogen Ion => NAD + Glycerol 3-phosphate; catalyst: Glycerol-3-phosphate dehydrogenase [NAD(+)], cytoplasmic (Gpd1l)
2. Eicosanoyl-CoA + Glycerol 3-phosphate => Coenzyme A + LPA(20:0/0:0); catalyst: Glycerol-3-phosphate acyltransferase 2, mitochondrial (Gpat2)
3. Transport: LPA(20:0/0:0) [Mitochondrial Outer Membrane] => LPA(20:0/0:0) [Endoplasmic Reticulum Membrane]
4. Eicosanoyl-CoA + LPA(20:0/0:0) => Coenzyme A + PA(20:0/20:0); catalyst: 1-acylglycerol-3-phosphate O-acyltransferase 1
5. Water + PA(20:0/20:0) => DG(20:0/20:0/0:0) + Phosphate; catalyst: Lipin 2
6. DG(20:0/20:0/0:0) + Decanoyl-CoA => Coenzyme A + TG(20:0/20:0/10:0); catalyst: Diacylglycerol O-acyltransferase (Dgat1)

Linked pathways
Glycolysis via Dihydroxyacetone phosphate

Proteins
Glycerol-3-phosphate dehydrogenase [NAD(+)] (Gpd1l, D3ZAP9); Glycerol-3-phosphate acyltransferase 2, mitochondrial (Gpat2, D3ZI76); 1-acylglycerol-3-phosphate O-acyltransferase 1; Lipin 2; Diacylglycerol O-acyltransferase 1 (Dgat1, Q9ERM3)

Metabolites
Coenzyme A; DG(20:0/20:0/0:0); Decanoyl-CoA; Dihydroxyacetone phosphate; Eicosanoyl-CoA; Glycerol 3-phosphate; Hydrogen Ion; LPA(20:0/0:0); NAD; NADH; PA(20:0/20:0); Phosphate; TG(20:0/20:0/10:0); Water